Glutamate metabolism in an organism or community that the file does not name
Subsystem of G3M19 (sirno/niche_expansion_data), a genome-scale metabolic model of an organism or community that the file does not name. It holds 3 reactions and 8 genes.
The model file names no subsystems; reactions are grouped by the subsystem or pathway that their identifiers have in BiGG, VMH, KEGG or MetaCyc, so a group may be only a fragment of its pathway.

- ATP + L-Glutamate + Ammonium → ADP + L-Glutamine + H+ + Phosphate in the cytosol. Glutamine synthetase (EC 6.3.1.2), encoded by SEED_fig_6666666_304746_peg_2532 or SEED_fig_6666666_304746_peg_2969 or SEED_fig_6666666_304746_peg_3360.
- 2-Oxoglutarate + L-Glutamine + H+ + NADH → 2 L-Glutamate + NAD+ in the cytosol. Glutamate synthase  NADH2 (EC 1.4.1.14), encoded by SEED_fig_6666666_304746_peg_470 or SEED_fig_6666666_304746_peg_732.
- 2-Oxoglutarate + L-Glutamine + H+ + NADPH → 2 L-Glutamate + NADP+ in the cytosol. Glutamate synthase (NADPH) (EC 1.4.1.13), encoded by SEED_fig_6666666_304746_peg_2970 or SEED_fig_6666666_304746_peg_469 or SEED_fig_6666666_304746_peg_470 or (SEED_fig_6666666_304746_peg_1063 and SEED_fig_6666666_304746_peg_2970) or (SEED_fig_6666666_304746_peg_469 and SEED_fig_6666666_304746_peg_470).